Retinol metabolism in Homo sapiens
Subsystem of blankName (QuantitativeBiology/ai-hackathon-humangem), a genome-scale metabolic model of Homo sapiens. It holds 93 reactions and 129 genes.

- NADP+ + retinol → H+ + NADPH + retinal in the endoplasmic reticulum. retinol: NADP+ oxidoreductase (EC 1.1.1.300), encoded by RDH11 or DHRS9 or RDH8 or RDH10 or RDH12 or DHRS3. Rhea 25033; KEGG R08379; MetaNetX MNXR103440.
- H2O + NAD+ + retinal → 2 H+ + NADH + retinoate in the endoplasmic reticulum. retinal:NAD+ oxidoreductase (EC 1.2.1.36), encoded by ALDH1A2 or ALDH1A1. Rhea 16178, 16177; KEGG R02123; MetaNetX MNXR103412.
- H+ + NADPH + O2 + retinoate → 18-hydroxy-all-trans-retinoate + H2O + NADP+ in the endoplasmic reticulum. MAR06658 (EC 1.14.14.1), encoded by CYP3A43 or CYP2D6 or CYP3A5 or CYP2C18 or CYP2E1 or CYP2J2 or CYP19A1 or CYP1B1 or CYP2C9 or CYP2C8 or CYP1A1 or CYP1A2 or CYP4B1 or CYP2U1 or CYP3A4 or CYP3A7 or CYP2C19 or CYP2S1 or CYP4F11 or CYP4Z1 or CYP4F12 or CYP4X1 or CYP4F8 or CYP2B6 or CYP2F1 or CYP2A13 or CYP2A7 or CYP2A6. PMID 12091498, 10823918. KEGG R08390; MetaNetX MNXR103585.
- 9-cis-retinoate ⇌ retinoate in the endoplasmic reticulum. MAR06660, no gene assigned. PMID 9647871. MetaNetX MNXR103714.
- 13-cis-retinoate ⇌ retinoate in the endoplasmic reticulum. MAR06662, no gene assigned. PMID 9647871. MetaNetX MNXR103424.
- 13-cis-retinal + H2O + NAD+ ⇌ 2 H+ + NADH + retinoate in the endoplasmic reticulum. MAR06674 (EC 1.2.1.36), encoded by ALDH1A2 or ALDH1A1. PMID 10559215. MetaNetX MNXR103783.
- H+ + NADPH + O2 + retinoate → 4-hydroxy-all-trans-retinoate + H2O + NADP+ in the endoplasmic reticulum. MAR06701 (EC 1.14.-.-), encoded by CYP26A1. KEGG R08392.
- 4-hydroxy-all-trans-retinoate + H+ + NADPH + O2 → 4-oxo-all-trans-retinoate + 2 H2O + NADP+ in the endoplasmic reticulum. MAR06703 (EC 1.14.-.-), encoded by CYP26B1.
- 4-hydroxy-all-trans-retinoate + UDP-glucuronate → H+ + rac-4-hydroxy-4-O-(beta-D-glucuronide)-all-trans-retinoate + UDP in the endoplasmic reticulum. MAR06705 (EC 2.4.1.17), encoded by UGT2B10 or UGT2A3 or UGT2B28 or UGT3A1 or UGT2B4 or UGT1A6 or UGT3A2 or UGT2B7 or UGT2A1 or UGT2B15 or UGT2B17 or UGT2B11 or UGT1A5 or UGT1A9 or UGT1A1 or UGT1A8 or UGT1A10 or UGT1A3 or UGT1A7 or UGT1A4.
- retinoate + UDP-glucuronate → retinoyl-glucuronide + UDP in the endoplasmic reticulum. MAR08713 (EC 2.4.1.17), encoded by UGT1A1 or UGT1A8 or UGT1A10. KEGG R02902; MetaNetX MNXR105100.
- H+ + NADPH + O2 + retinal → 4-OH-retinal + H2O + NADP+ in the endoplasmic reticulum. MAR06649 (EC 1.14.14.1), encoded by CYP1A2. PMID 9647871. MetaNetX MNXR103570.
- retinal → 9-cis-retinal in the endoplasmic reticulum. MAR06650, encoded by RBP2 or RBP1. PMID 9647871. MetaNetX MNXR103423.
- 9-cis-retinal + H2O + NAD+ ⇌ 9-cis-retinoate + 2 H+ + NADH in the endoplasmic reticulum. MAR06652 (EC 1.2.1.36), encoded by ALDH1A2 or ALDH1A1. PMID 11007799, 11279029, 10559215. Rhea 42087, 42084; MetaNetX MNXR103565.
- 9-cis-retinoate + NADPH + O2 → 4-oxo-9-cis-retinoate + H+ + H2O + NADP+ in the endoplasmic reticulum. MAR06665 (EC 1.14.-.-), encoded by CYP26B1. PMID 12091498, 10823918. MetaNetX MNXR103583.
- 4-oxo-9-cis-retinoate + UDP-glucuronate → 4-oxo-9-cis-retinoyl-beta-glucuronide + UDP in the endoplasmic reticulum. MAR06669 (EC 2.4.1.17), encoded by UGT2B10 or UGT2A3 or UGT2B28 or UGT3A1 or UGT2B4 or UGT1A6 or UGT3A2 or UGT2B7 or UGT2A1 or UGT2B15 or UGT2B17 or UGT2B11 or UGT1A5 or UGT1A9 or UGT1A1 or UGT1A8 or UGT1A10 or UGT1A3 or UGT1A7 or UGT1A4. PMID 8295481. MetaNetX MNXR103628.
- 9-cis-retinoate + UDP-glucuronate → 9-cis-retinoyl-beta-D-glucuronide + UDP in the endoplasmic reticulum. MAR06667 (EC 2.4.1.17), encoded by UGT2B10 or UGT2A3 or UGT2B28 or UGT3A1 or UGT2B4 or UGT1A6 or UGT3A2 or UGT2B7 or UGT2A1 or UGT2B15 or UGT2B17 or UGT2B11 or UGT1A5 or UGT1A9 or UGT1A1 or UGT1A8 or UGT1A10 or UGT1A3 or UGT1A7 or UGT1A4. PMID 8295481. MetaNetX MNXR103627.
- 9-cis-retinal + H+ + NADPH + O2 → 4-OH-9-cis-retinal + H2O + NADP+ in the endoplasmic reticulum. MAR06654 (EC 1.14.14.1), encoded by CYP1A2. PMID 9647871. MetaNetX MNXR103568.
- 4-OH-9-cis-retinal + H+ + NADPH + O2 → 4-oxo-9-cis-retinal + 2 H2O + NADP+ in the endoplasmic reticulum. MAR06656 (EC 1.14.14.1), encoded by CYP1A2.
- 13-cis-retinal ⇌ retinal in the endoplasmic reticulum. MAR06673, no gene assigned. PMID 9647871. MetaNetX MNXR103713.
- NAD+ + retinol → H+ + NADH + retinal in the endoplasmic reticulum. retinol:NAD+ oxidoreductase (EC 1.1.1.1, 1.1.1.105), encoded by HSD17B6 or RDH5 or ADHFE1 or SDR16C5 or ADH6 or ADH1A or ADH7 or ADH1B or ADH5 or ADH4 or ADH1C. Rhea 21284; KEGG R02124; MetaNetX MNXR103439.
- H+ + NADPH + O2 + retinol → 4-hydroxyvitamin A1 + H2O + NADP+ in the endoplasmic reticulum. MAR06642 (EC 1.14.-.-), encoded by CYP26B1. PMID 9581846. MetaNetX MNXR103582.
- 9-cis-retinal + H+ + NADH ⇌ 9-cis-retinol + NAD+ in the cytosol. 9-cis-retinol:NAD+ oxidoreductase (EC 1.1.1.105), encoded by HSD17B6 or RDH5 or RDH16 or RLBP1 or DHRS4 or SDR16C5 or DHRS4L2 or ADH4 or RBP3. Rhea 42055, 42052; KEGG R08382.
- 9-cis-retinal + H+ + NADPH + O2 → 4-OH-9-cis-retinal + H2O + NADP+ in the cytosol. MAR06653 (EC 1.14.14.1), encoded by CYP1A2. PMID 9647871. MetaNetX MNXR103567.
- 4-OH-9-cis-retinal + H+ + NADPH + O2 → 4-oxo-9-cis-retinal + 2 H2O + NADP+ in the cytosol. MAR06655 (EC 1.14.14.1), encoded by CYP1A2.
- 9,13-cis-retinoate ⇌ 9-cis-retinoate in the cytosol. MAR06663 (EC 5.-.-.-), no gene assigned. PMID 9380738. MetaNetX MNXR103571.
- 9-cis-retinoate ⇌ retinoate in the cytosol. MAR06659, no gene assigned. PMID 9647871. MetaNetX MNXR103714.
- H+ + NADPH + O2 + retinoate → 18-hydroxy-all-trans-retinoate + H2O + NADP+ in the cytosol. MAR06657 (EC 1.14.14.1), encoded by CYP3A43 or CYP2D6 or CYP3A5 or CYP2C18 or CYP2E1 or CYP2J2 or CYP19A1 or CYP1B1 or CYP2C9 or CYP2C8 or CYP1A1 or CYP1A2 or CYP4B1 or CYP2U1 or CYP3A4 or CYP3A7 or CYP2C19 or CYP2S1 or CYP4F11 or CYP4Z1 or CYP4F12 or CYP4X1 or CYP4F8 or CYP2B6 or CYP2F1 or CYP2A13 or CYP2A7 or CYP2A6. PMID 12091498, 10823918. KEGG R08390; MetaNetX MNXR103585.
- 13-cis-retinoate ⇌ retinoate in the cytosol. MAR06661, encoded by GSTM1. PMID 9647871.
- H+ + NADPH + O2 + retinoate → 4-hydroxy-all-trans-retinoate + H2O + NADP+ in the cytosol. MAR06700 (EC 1.14.-.-), encoded by CYP26A1. KEGG R08392.
- 4-hydroxy-all-trans-retinoate + H+ + NADPH + O2 → 4-oxo-all-trans-retinoate + 2 H2O + NADP+ in the cytosol. MAR06702 (EC 1.14.-.-), encoded by CYP26B1.
- 4-hydroxy-all-trans-retinoate + UDP-glucuronate → H+ + rac-4-hydroxy-4-O-(beta-D-glucuronide)-all-trans-retinoate + UDP in the cytosol. MAR06704 (EC 2.4.1.17), encoded by UGT2B10 or UGT2A3 or UGT2B28 or UGT3A1 or UGT2B4 or UGT1A6 or UGT3A2 or UGT2B7 or UGT2A1 or UGT2B15 or UGT2B17 or UGT2B11 or UGT1A5 or UGT1A9 or UGT1A1 or UGT1A8 or UGT1A10 or UGT1A3 or UGT1A7 or UGT1A4.
- 2 H+ + NADPH + retinoate ⇌ H2O + NADP+ + retinal in the cytosol. MAR08698, no gene assigned. MetaNetX MNXR103413.
- H2O + NAD+ + retinal → 2 H+ + NADH + retinoate in the cytosol. retinal:NAD+ oxidoreductase (EC 1.2.1.36), encoded by ALDH1A2 or ALDH1A1 or ALDH1A3. Rhea 16178, 16177; KEGG R02123; MetaNetX MNXR103412.
- H+ + NADPH + O2 + retinoate → 4-hydroxyretinoic acid + H2O + NADP+ in the cytosol. MAR08700, encoded by CYP2J2 or CYP2C9 or CYP2C8. KEGG R08392; MetaNetX MNXR103421.
- O2 + 2 retinoate → 2 4-oxo-13-cis-retinoate in the cytosol. MAR08703, no gene assigned. MetaNetX MNXR102210.
- 13-cis-oxo-retinoate ⇌ 4-oxo-13-cis-retinoate in the cytosol. MAR08704, no gene assigned. MetaNetX MNXR103425.
- ATP + CoA + retinoate → AMP + PPi + retinoyl-CoA in the cytosol. MAR08712, no gene assigned. MetaNetX MNXR104008.
- H+ + NADPH + O2 + retinal → 4-OH-retinal + H2O + NADP+ in the cytosol. MAR06648 (EC 1.14.14.1), encoded by CYP1A2. PMID 9647871. MetaNetX MNXR103569.
- retinal → 11-cis-retinal in the cytosol. all-trans-Retinal 11-cis-trans-isomerase, encoded by RBP2 or RBP1. KEGG R02126; MetaNetX MNXR103422.
- 11-cis-retinal + H+ + NADH ⇌ 11-cis-retinol + NAD+ in the cytosol. 11-cis-retinol:NAD+ oxidoreductase (EC 1.1.1.105), encoded by HSD17B6 or RDH5 or RDH16 or RLBP1 or DHRS4 or SDR16C5 or DHRS4L2 or RBP3. Rhea 42063, 42060; KEGG R03048; MetaNetX MNXR107910.
- 11-cis-retinol + PC-LD pool → 1-lysolecithin pool + retinyl-ester in the cytosol. phosphatidylcholine:retinol O-acyltransferase (EC 2.3.1.135, 2.3.1.75), encoded by DGAT2 or RBP2 or RBP1 or LRAT or AWAT2 or DGAT1 or AWAT1. KEGG R08389; MetaNetX MNXR111934.
- H2O + retinyl-ester → H+ + retinol + fatty acid pool in the cytosol. MAR06636 (EC 3.1.1.1, 3.1.1.3), encoded by PNPLA4 or LIPE or PNPLA3 or LIPG or AADAC or DAGLA or RBP4 or CES5A or DAGLB or LIPC or CEL or CES3 or CES2 or PNLIP or PNPLA2 or LIPF or PNLIPRP1 or CES1 or PNLIPRP3 or PNLIPRP2.
- NADP+ + retinol → H+ + NADPH + retinal in the cytosol. retinol: NADP+ oxidoreductase (EC 1.1.1.300), encoded by RDH11 or DHRS9 or RDH8 or RDH10 or RDH12 or DHRS3. Rhea 25033; KEGG R08379; MetaNetX MNXR103440.
- 13-cis-retinal ⇌ retinal in the cytosol. MAR06672, no gene assigned. PMID 9647871. MetaNetX MNXR103713.
- APE + H+ + H2O ⇌ PE-LD pool + retinal in the cytosol. MAR06690, no gene assigned.
- A2PE-H2 + H2O ⇌ APE + H+ + retinal in the cytosol. MAR06691, no gene assigned.
- 9-cis-retinal ⇌ retinal in the cytosol. MAR08702, no gene assigned. MetaNetX MNXR103423.
- NAD+ + retinol → H+ + NADH + retinal in the cytosol. retinol:NAD+ oxidoreductase (EC 1.1.1.1, 1.1.1.105), encoded by HSD17B6 or RDH5 or ADHFE1 or SDR16C5 or ADH6 or ADH1A or ADH7 or ADH1B or ADH5 or ADH4 or ADH1C. Rhea 21284; KEGG R02124; MetaNetX MNXR103439, MNXR189842.
- NADPH + O2 + retinol → 4-oxoretinol + H+ + H2O + NADP+ in the cytosol. MAR06634 (EC 1.14.-.-), encoded by CYP26A1.
- PC-LD pool + retinol → 1-lysolecithin pool + retinyl-ester in the cytosol. phosphatidylcholine:retinol O-acyltransferase (EC 2.3.1.135, 2.3.1.75), encoded by DGAT2 or RBP2 or RBP1 or LRAT or AWAT2 or DGAT1 or AWAT1. KEGG R08387; MetaNetX MNXR111932.
- H2O + retinyl-ester → 11-cis-retinol + H+ + fatty acid pool in the cytosol. all-trans-retinyl ester acylhydrolase, 11-cis-retinol forming (EC 3.1.1.64), encoded by RPE65. Rhea 31771; KEGG R08388; MetaNetX MNXR111933.
- 11-cis-retinol + palmitoyl-CoA ⇌ 11-cis-retinyl-palmitate + CoA in the cytosol. Palmitoyl-CoA:retinol O-acyltransferase (EC 2.3.1.75, 2.3.1.76, 2.3.1.135), encoded by DGAT2 or LRAT or AWAT2 or DGAT1 or AWAT1. KEGG R08381; MetaNetX MNXR111926.
- 11-cis-retinal + H+ + NADPH ⇌ 11-cis-retinol + NADP+ in the cytosol. 11-cis-retinol: NADP+ oxidoreductase (EC 1.1.1.105), encoded by HSD17B6 or RDH5 or RDH16 or RLBP1 or DHRS4 or SDR16C5 or DHRS4L2 or RBP3. Rhea 54915, 54912; KEGG R08380; MetaNetX MNXR96890.
- 11-cis-retinol ⇌ retinol in the cytosol. all-trans-Retinol 11-cis-trans-isomerase, no gene assigned. Rhea 19141; KEGG R02369; MetaNetX MNXR104002.
- retinol → anhydroretinol + H2O in the cytosol. MAR06640 (EC 4.2.1.-), encoded by RPP14 or SCARF2. PMID 9581846. MetaNetX MNXR103641.
- H+ + NADPH + O2 + retinol → 4-hydroxyvitamin A1 + H2O + NADP+ in the cytosol. MAR06641 (EC 1.14.-.-), encoded by CYP26B1. PMID 9581846. MetaNetX MNXR103582.
- retinol → 9-cis-retinol in the cytosol. MAR06643, encoded by RBP2 or RBP1.
- retinol → 13-cis-retinol in the cytosol. MAR06645, encoded by RBP2 or RBP1.
- 13-cis-retinal + H+ + NADH ⇌ 13-cis-retinol + NAD+ in the cytosol. MAR08710 (EC 1.1.1.315), encoded by RDH5. Rhea 42059, 42056; MetaNetX MNXR103443.
- 9-cis-retinoate + NADPH + O2 → 4-oxo-9-cis-retinoate + H+ + H2O + NADP+ in the cytosol. MAR06664 (EC 1.14.-.-), encoded by CYP26B1. PMID 12091498, 10823918. MetaNetX MNXR103583.
- 4-oxo-9-cis-retinoate + UDP-glucuronate ⇌ 4-oxo-9-cis-retinoyl-beta-glucuronide + UDP in the cytosol. MAR06668 (EC 2.4.1.17), encoded by UGT2B10 or UGT2A3 or UGT2B28 or UGT3A1 or UGT2B4 or UGT1A6 or UGT3A2 or UGT2B7 or UGT2A1 or UGT2B15 or UGT2B17 or UGT2B11 or UGT1A5 or UGT1A9 or UGT1A1 or UGT1A8 or UGT1A10 or UGT1A3 or UGT1A7 or UGT1A4. PMID 8295481.
- 4-oxo-9-cis-retinoate + H+ + NADPH ⇌ 9-cis-4-oxo-13,14-dihydro-retinoate + NADP+ in the cytosol. MAR06670 (EC 1.1.1.-), encoded by HSD17B14 or HSD3B7 or DHRS2 or HTATIP2 or RDH10 or MDH1B or RDH12 or CBR4 or CTBP1 or RDH13 or BDH2 or HSD11B1L or SDR9C7 or SDR16C5 or HSD11B2 or SDR42E2 or SDR42E1 or WWOX or AKR1C1 or ADH5 or AKR1B10 or HSD17B11 or AKR1C4 or HSD17B8 or AKR1B15 or RDH14. PMID 12117568. MetaNetX MNXR103642.
- 9-cis-retinoate + UDP-glucuronate → 9-cis-retinoyl-beta-D-glucuronide + UDP in the cytosol. MAR06666 (EC 2.4.1.17), encoded by UGT2B10 or UGT2A3 or UGT2B28 or UGT3A1 or UGT2B4 or UGT1A6 or UGT3A2 or UGT2B7 or UGT2A1 or UGT2B15 or UGT2B17 or UGT2B11 or UGT1A5 or UGT1A9 or UGT1A1 or UGT1A8 or UGT1A10 or UGT1A3 or UGT1A7 or UGT1A4. PMID 8295481.
- 13-cis-retinal + H2O + NAD+ ⇌ 13-cis-retinoate + 2 H+ + NADH in the cytosol. MAR06675 (EC 1.2.1.36), encoded by ALDH1A2 or ALDH1A1. PMID 10559215, 11007799. MetaNetX MNXR103414.
- 13-cis-retinoate + UDP-glucuronate → 13-cis-retinoyl-glucuronide + UDP in the cytosol. MAR06679 (EC 2.4.1.17), encoded by UGT2B10 or UGT2A3 or UGT2B28 or UGT3A1 or UGT2B4 or UGT1A6 or UGT3A2 or UGT2B7 or UGT2A1 or UGT2B15 or UGT2B17 or UGT2B11 or UGT1A5 or UGT1A9 or UGT1A1 or UGT1A8 or UGT1A10 or UGT1A3 or UGT1A7 or UGT1A4. PMID 10702251.
- 13-cis-retinoate + H+ + NADPH + O2 → 4-oxo-13-cis-retinoate + H2O + NADP+ in the cytosol. MAR06681 (EC 1.14.-.-), encoded by CYP26B1. PMID 12091498, 10823918. MetaNetX MNXR103584.
- 13-cis-retinoate + H+ + NADPH + O2 → 5,6-epoxy-13-cis-retinoate + H2O + NADP+ in the cytosol. MAR06683 (EC 1.14.-.-), encoded by CYP26B1. PMID 11221542. MetaNetX MNXR103639.
- 5,6-epoxy-13-cis-retinoate + UDP-glucuronate → rac-5,6-epoxy-retinoyl-beta-D-glucuronide + UDP in the cytosol. MAR06685 (EC 2.4.1.17), encoded by UGT2B10 or UGT2A3 or UGT2B28 or UGT3A1 or UGT2B4 or UGT1A6 or UGT3A2 or UGT2B7 or UGT2A1 or UGT2B15 or UGT2B17 or UGT2B11 or UGT1A5 or UGT1A9 or UGT1A1 or UGT1A8 or UGT1A10 or UGT1A3 or UGT1A7 or UGT1A4. PMID 10702251.
- 13-cis-retinoate + H+ + NADPH + O2 → 5,8-epoxy-13-cis-retinoate + H2O + NADP+ in the cytosol. MAR06687 (EC 1.14.-.-), encoded by CYP26B1. PMID 11221542. MetaNetX MNXR103639.
- 13-cis-retinal + H2O + NADP+ ⇌ 13-cis-retinoate + 2 H+ + NADPH in the cytosol. MAR08699, no gene assigned. MetaNetX MNXR103415.
- 2 13-cis-retinoate + O2 → 2 13-cis-oxo-retinoate in the cytosol. MAR08706, no gene assigned. MetaNetX MNXR102211.
- 13-cis-retinal + H2O + NAD+ ⇌ 13-cis-retinoate + 2 H+ + NADH in the endoplasmic reticulum. MAR06676 (EC 1.2.1.36), encoded by ALDH1A2 or ALDH1A1. PMID 10559215, 11007799. MetaNetX MNXR103414.
- 13-cis-retinoate + UDP-glucuronate → 13-cis-retinoyl-beta-D-glucuronide + UDP in the endoplasmic reticulum. MAR06680 (EC 2.4.1.17), encoded by UGT2B10 or UGT2A3 or UGT2B28 or UGT3A1 or UGT2B4 or UGT1A6 or UGT3A2 or UGT2B7 or UGT2A1 or UGT2B15 or UGT2B17 or UGT2B11 or UGT1A5 or UGT1A9 or UGT1A1 or UGT1A8 or UGT1A10 or UGT1A3 or UGT1A7 or UGT1A4. PMID 10702251.
- 13-cis-retinoate + H+ + NADPH + O2 → 4-oxo-13-cis-retinoate + H2O + NADP+ in the endoplasmic reticulum. MAR06682 (EC 1.14.-.-), encoded by CYP26B1. PMID 12091498, 10823918. MetaNetX MNXR103584.
- 13-cis-retinoate + H+ + NADPH + O2 → 5,6-epoxy-13-cis-retinoate + H2O + NADP+ in the endoplasmic reticulum. MAR06684 (EC 1.14.-.-), encoded by CYP26B1. PMID 11221542.
- 5,6-epoxy-13-cis-retinoate + UDP-glucuronate → rac-5,6-epoxy-retinoyl-beta-D-glucuronide + UDP in the endoplasmic reticulum. MAR06686 (EC 2.4.1.17), encoded by UGT2B10 or UGT2A3 or UGT2B28 or UGT3A1 or UGT2B4 or UGT1A6 or UGT3A2 or UGT2B7 or UGT2A1 or UGT2B15 or UGT2B17 or UGT2B11 or UGT1A5 or UGT1A9 or UGT1A1 or UGT1A8 or UGT1A10 or UGT1A3 or UGT1A7 or UGT1A4. PMID 10702251. MetaNetX MNXR103625.
- 13-cis-retinoate + UDP-glucuronate → 13-cis-retinoyl-glucuronide + UDP in the endoplasmic reticulum. MAR08717 (EC 2.4.1.17), encoded by UGT1A1 or UGT1A8 or UGT1A10. MetaNetX MNXR105101.
- 13-cis-retinal + H+ + NADPH + O2 → 4-OH-13-cis-retinal + H2O + NADP+ in the cytosol. MAR06677 (EC 1.14.-.-), encoded by CYP26A1. PMID 9647871. MetaNetX MNXR103566.
- 13-cis-retinal + H+ + NADPH + O2 → 4-OH-13-cis-retinal + H2O + NADP+ in the endoplasmic reticulum. MAR06678 (EC 1.14.-.-), encoded by CYP26A1. PMID 9647871. MetaNetX MNXR103566.
- A2PE-H2 + FAD ⇌ A2PE + FADH2 in the cytosol. MAR06692, no gene assigned.
- A2PE + H2O ⇌ H+ + N-retinylidene-N-retinylethanolamine + phosphatidate-LD-PE pool in the cytosol. MAR06693, no gene assigned.
- N-retinylidene-N-retinylethanolamine ⇌ iso-A2E(13-cis) in the cytosol. MAR06694, no gene assigned. PMID 10852960, 11756445, 11756445. MetaNetX MNXR103621.
- N-retinylidene-N-retinylethanolamine ⇌ iso-A2E(11-cis) in the cytosol. MAR06695, no gene assigned. PMID 11756445, 10852960. MetaNetX MNXR103622.
- N-retinylidene-N-retinylethanolamine ⇌ iso-A2E(9-cis) in the cytosol. MAR06697, no gene assigned. PMID 10852960, 11756445. MetaNetX MNXR103623.
- N-retinylidene-N-retinylethanolamine ⇌ iso-A2E(9,13-di-cis) in the cytosol. MAR06699, no gene assigned. PMID 11756445, 10852960, 11756445. MetaNetX MNXR103624.
- beta-carotene + O2 → 2 retinal in the cytosol. beta-carotene:oxygen 15,15'-oxidoreductase (bond-cleaving) (EC 3.1.6.14), encoded by BCO1. Rhea 32887; KEGG R00032; MetaNetX MNXR96222.
- NAD+ + retinol → H+ + retinal + NADH in the nucleus. MAR20001 (EC 1.1.1.105), encoded by ADH4. Rhea 21284; KEGG R02124; MetaNetX MNXR189842.
- H2O + NAD+ + retinal → 2 H+ + retinoate + NADH in the nucleus. MAR20011 (EC 1.2.1.36), encoded by ALDH1A3. Rhea 42080; KEGG R02123; MetaNetX MNXR146215.
- NAD+ + 9-cis-retinol → H+ + NADH + 9-cis-retinal in the nucleus. MAR20003 (EC 1.1.1.315), encoded by ADH4. Rhea 42052; KEGG R08382; MetaNetX MNXR103441.
- NAD+ + 10-HETE → H+ + NADH + 20-oxo-(5Z,8Z,11Z,14Z)-eicosatetraenoate in the nucleus. MAR20007, encoded by ADH4. Rhea 39799; MetaNetX MNXR167708.
- H2O + NAD+ + 20-oxo-(5Z,8Z,11Z,14Z)-eicosatetraenoate → 2 H+ + NADH + (5Z,8Z,11Z,14Z)-eicosatetraenedioate in the nucleus. MAR20005, encoded by ADH4. Rhea 39803; MetaNetX MNXR167709.
- 10-HETE + NAD+ → H+ + NADH + 20-oxo-(5Z,8Z,11Z,14Z)-eicosatetraenoate in the cytosol. MAR20008, encoded by ADH4 or ADH5. Rhea 39799; MetaNetX MNXR167708.
- H2O + NAD+ + 20-oxo-(5Z,8Z,11Z,14Z)-eicosatetraenoate → 2 H+ + NADH + (5Z,8Z,11Z,14Z)-eicosatetraenedioate in the cytosol. MAR20006, encoded by ADH4 or ADH5. Rhea 39803; MetaNetX MNXR167709.